AGORA2 Salmonella enterica subsp enterica serovar Newport str CVM 19536: Histidine metabolism
Organism: Salmonella enterica subsp enterica serovar Newport str CVM 19536
19 reactions and 25 genes.

1. ATP phosphoribosyltransferase (ATPPRT), EC 2.4.2.17
   ATP + 5-Phospho-alpha-D-ribose 1-diphosphate => Diphosphate + 1-(5-Phosphoribosyl)-ATP  (cytosol)
   Genes: 859196.3.2390_1.peg

2. phosphoribosyl-ATP pyrophosphatase (PRATPP), EC 3.6.1.31
   H2O + 1-(5-Phosphoribosyl)-ATP => H+ + Diphosphate + 1-(5-Phosphoribosyl)-AMP  (cytosol)
   Genes: 859196.3.2397_5_4.peg

3. phosphoribosyl-AMP cyclohydrolase (PRAMPC), EC 3.5.4.19
   H2O + 1-(5-Phosphoribosyl)-AMP => 1-(5-Phosphoribosyl)-5-[(5-phosphoribosylamino)methylideneamino]imidazole-4-carboxamide  (cytosol)
   Genes: 859196.3.2397_5_4.peg

4. 1-(5-phosphoribosyl)-5-[(5-phosphoribosylamino)methylideneamino)imidazole-4-carboxamide isomerase (PRMICI), EC 5.3.1.16
   1-(5-Phosphoribosyl)-5-[(5-phosphoribosylamino)methylideneamino]imidazole-4-carboxamide <=> 5-[(5-phospho-1-deoxyribulos-1-ylamino)methylideneamino]-1-(5-phosphoribosyl)imidazole-4-carboxamide  (cytosol)
   Genes: 859196.3.2395_6.peg

5. Imidazole-glycerol-3-phosphate synthase (IG3PS), EC 2.4.2.-
   L-glutamine + 5-[(5-phospho-1-deoxyribulos-1-ylamino)methylideneamino]-1-(5-phosphoribosyl)imidazole-4-carboxamide => 5-Amino-1-(5-Phospho-D-ribosyl)imidazole-4-carboxamide + D-erythro-1-(Imidazol-4-yl)glycerol 3-phosphate + L-glutamate + H+  (cytosol)
   Genes: 859196.3.2394_7.peg

6. imidazoleglycerol-phosphate dehydratase (IGPDH), EC 4.2.1.19
   D-erythro-1-(Imidazol-4-yl)glycerol 3-phosphate => H2O + 3-(Imidazol-4-yl)-2-oxopropyl phosphate  (cytosol)
   Genes: 859196.3.2393_11_8.peg

7. Histidinol-phosphate aminotransferase (EC 2.6.1.9) (HSTPTr)
   2-Oxoglutarate + L-Histidinol phosphate <=> L-glutamate + 3-(Imidazol-4-yl)-2-oxopropyl phosphate  (cytosol)
   Genes: 859196.3.2392_9.peg

8. histidinol-phosphatase (HISTP), EC 3.1.3.15
   H2O + L-Histidinol phosphate => L-Histidinol + phosphate  (cytosol)
   Genes: 859196.3.2393_11_8.peg

9. histidinol dehydrogenase (HISTD), EC 1.1.1.23
   H2O + L-Histidinol + 2 NAD+ => 3 H+ + L-histidine + 2 NADH  (cytosol)
   Genes: 859196.3.2391_15.peg

10. Histidase (HISD), EC 4.3.1.3
   L-histidine => Ammonium + Urocanate  (cytosol)
   Genes: SEEN536_RS25930 or WP_001095242.1

11. Urocanase (URCN), EC 4.2.1.49
   H2O + Urocanate => 4-Imidazolone-5-propanoate  (cytosol)
   Genes: SEEN536_RS25935 or WP_001115210.1

12. Imidazolonepropionase (IZPN), EC 3.5.2.7
   4-Imidazolone-5-propanoate + H2O => N-Formimidoyl-L-glutamate + H+  (cytosol)
   Genes: WP_001249506.1 or SEEN536_RS25950

13. formimidoylglutamase (FGLU), EC 3.5.3.8
   N-Formimidoyl-L-glutamate + H2O + H+ => Formamide + L-glutamate  (cytosol)
   Genes: SEEN536_RS25945 or SEEN536_RS40705

14. Histidine Decarboxylase (HISDC), EC 4.1.1.22, 4.1.1.28
   H+ + L-histidine => CO2 + Histamine  (cytosol)
   Genes: WP_001005548.1 or SEEN536_RS44805

15. L-histidinol:NAD+ oxidoreductase (HISTDOX)
   L-Histidinol + NAD+ <=> H+ + L-Histidinal + NADH  (cytosol)
   Genes: (WP_000009622.1 or SEEN536_RS34990) or (SEEN536_RS34990 or WP_000009622.1)

16. L-histidinal:NAD+ oxidoreductase (HISTLOX)
   H2O + L-Histidinal + NAD+ => 2 H+ + L-histidine + NADH  (cytosol)
   Genes: (SEEN536_RS34990 or WP_000009622.1) or (SEEN536_RS34990 or WP_000009622.1)

17. Imidazole Acetaldeyde Dehydrogenase (IMACTD), EC 1.2.1.3
   H2O + imidazole-4-acetaldehyde + NAD+ => 2 H+ + imidazol-4-ylacetate + NADH  (cytosol)
   Genes: SEEN536_RS30295 or WP_000153505.1 or WP_000183988.1 or WP_001097680.1

18. iad[c] amidohydrolase (INHINDH), EC 3.5.1.4
   H2O + Indole-3-acetamide => indole-3-acetate + Ammonium  (cytosol)
   Genes: SEEN536_RS37400

19. N-Formyl-L-aspartate amidohydrolase (NFASPAH)
   H2O + N-Formyl-L-aspartate <=> L-aspartate + Formate  (cytosol)
   Genes: SEEN536_RS36935

Genes: 859196.3.2390_1.peg, SEEN536_RS25945, SEEN536_RS40705, SEEN536_RS25930, WP_001095242.1, WP_001005548.1, SEEN536_RS44805, 859196.3.2391_15.peg, WP_000009622.1, SEEN536_RS34990, 859196.3.2393_11_8.peg, 859196.3.2392_9.peg, 859196.3.2394_7.peg, SEEN536_RS30295, WP_000153505.1, WP_000183988.1, WP_001097680.1, SEEN536_RS37400, WP_001249506.1, SEEN536_RS25950, SEEN536_RS36935, 859196.3.2397_5_4.peg, 859196.3.2395_6.peg, SEEN536_RS25935, WP_001115210.1